A KEGG organism pathway
Organism: Rhodococcus sp. D-6 (Prokaryotes > Bacteria > Actinomycetota > Rhodococcus)
The steps and any description are KEGG's general ones. This genome's genes are matched to them by orthology.

Reaction sequence 1
Step 1: Pyruvate => (S)-2-Acetolactate. (S)-2-Acetolactate + CO2 <=> 2 Pyruvate (R00226, EC 2.2.1.6). Catalysed by acetolactate synthase I/II/III large subunit: RBB84_10635, RBB84_12490; acetolactate synthase I/III small subunit: ilvN (RBB84_10630).
Step 2: (S)-2-Acetolactate <=> 3-Hydroxy-3-methyl-2-oxobutanoic acid (R05071, EC 1.1.1.86). Catalysed by ketol-acid reductoisomerase: ilvC (RBB84_10625).
Step 3: 3-Hydroxy-3-methyl-2-oxobutanoic acid => (R)-2,3-Dihydroxy-3-methylbutanoate. (R)-2,3-Dihydroxy-3-methylbutanoate + NADP+ <=> 3-Hydroxy-3-methyl-2-oxobutanoic acid + NADPH + H+ (R04440, EC 1.1.1.86). Catalysed by ketol-acid reductoisomerase: ilvC.
  Alternative to steps 2-3: (S)-2-Acetolactate => (R)-2,3-Dihydroxy-3-methylbutanoate. (R)-2,3-Dihydroxy-3-methylbutanoate + NADP+ <=> (S)-2-Acetolactate + NADPH + H+ (R04439, EC 1.1.1.86). Catalysed by ketol-acid reductoisomerase: ilvC.
Step 4: (R)-2,3-Dihydroxy-3-methylbutanoate => 3-Methyl-2-oxobutanoic acid. (R)-2,3-Dihydroxy-3-methylbutanoate <=> 3-Methyl-2-oxobutanoic acid + H2O (R04441, EC 4.2.1.9). Catalysed by dihydroxy-acid dehydratase: ilvD (RBB84_10645), ilvD (RBB84_17060), RBB84_19945.
Step 5: 3-Methyl-2-oxobutanoic acid <=> L-Valine. L-Valine + 2-Oxoglutarate <=> 3-Methyl-2-oxobutanoic acid + L-Glutamate (R01214, EC 2.6.1.42). Catalysed by branched-chain amino acid aminotransferase: RBB84_09930.
Step 6: New starting compound: 2-Oxobutanoate => (S)-2-Aceto-2-hydroxybutanoate. Pyruvate + 2-Oxobutanoate <=> (S)-2-Aceto-2-hydroxybutanoate + CO2 (R08648, EC 2.2.1.6). Catalysed by acetolactate synthase I/II/III large subunit: RBB84_10635, RBB84_12490; acetolactate synthase I/III small subunit: ilvN.
Step 7: (S)-2-Aceto-2-hydroxybutanoate <=> (R)-3-Hydroxy-3-methyl-2-oxopentanoate (R05069, EC 1.1.1.86). Catalysed by ketol-acid reductoisomerase: ilvC.
Step 8: (R)-3-Hydroxy-3-methyl-2-oxopentanoate => (R)-2,3-Dihydroxy-3-methylpentanoate. (R)-2,3-Dihydroxy-3-methylpentanoate + NADP+ <=> (R)-3-Hydroxy-3-methyl-2-oxopentanoate + NADPH + H+ (R05068, EC 1.1.1.86). Catalysed by ketol-acid reductoisomerase: ilvC.
Step 9: (R)-2,3-Dihydroxy-3-methylpentanoate => (S)-3-Methyl-2-oxopentanoic acid. (R)-2,3-Dihydroxy-3-methylpentanoate <=> (S)-3-Methyl-2-oxopentanoic acid + H2O (R05070, EC 4.2.1.9). Catalysed by dihydroxy-acid dehydratase: ilvD, RBB84_19945.
Step 10: (S)-3-Methyl-2-oxopentanoic acid <=> L-Isoleucine. L-Isoleucine + 2-Oxoglutarate <=> (S)-3-Methyl-2-oxopentanoic acid + L-Glutamate (R02199, EC 2.6.1.42). Catalysed by branched-chain amino acid aminotransferase: RBB84_09930.

Reaction sequence 2
Step 1: L-Aspartate => 4-Phospho-L-aspartate. ATP + L-Aspartate <=> ADP + 4-Phospho-L-aspartate (R00480, EC 2.7.2.4). Catalysed by aspartate kinase: RBB84_22965.
Step 2: 4-Phospho-L-aspartate => L-Aspartate 4-semialdehyde. L-Aspartate 4-semialdehyde + Orthophosphate + NADP+ <=> 4-Phospho-L-aspartate + NADPH + H+ (R02291, EC 1.2.1.11). Catalysed by aspartate-semialdehyde dehydrogenase: RBB84_22970.
Step 3: L-Aspartate 4-semialdehyde => (2S,4S)-4-Hydroxy-2,3,4,5-tetrahydrodipicolinate. L-Aspartate 4-semialdehyde + Pyruvate <=> (2S,4S)-4-Hydroxy-2,3,4,5-tetrahydrodipicolinate + H2O (R10147, EC 4.3.3.7). Catalysed by 4-hydroxy-tetrahydrodipicolinate synthase: dapA (RBB84_05625).
Step 4: (2S,4S)-4-Hydroxy-2,3,4,5-tetrahydrodipicolinate => 2,3,4,5-Tetrahydrodipicolinate. 2,3,4,5-Tetrahydrodipicolinate + NAD+ + H2O <=> (2S,4S)-4-Hydroxy-2,3,4,5-tetrahydrodipicolinate + NADH + H+ (R04198, EC 1.17.1.8). Catalysed by 4-hydroxy-tetrahydrodipicolinate reductase: dapB (RBB84_05595). Alternatively: 2,3,4,5-Tetrahydrodipicolinate + NADP+ + H2O <=> (2S,4S)-4-Hydroxy-2,3,4,5-tetrahydrodipicolinate + NADPH + H+ (R04199, EC 1.17.1.8). Catalysed by 4-hydroxy-tetrahydrodipicolinate reductase: dapB.
Step 5: 2,3,4,5-Tetrahydrodipicolinate => N-Succinyl-2-L-amino-6-oxoheptanedioate. Succinyl-CoA + 2,3,4,5-Tetrahydrodipicolinate + H2O <=> CoA + N-Succinyl-2-L-amino-6-oxoheptanedioate (R04365, EC 2.3.1.117). Catalysed by 2,3,4,5-tetrahydropyridine-2,6-dicarboxylate N-succinyltransferase: dapD (RBB84_02705).
Step 6: N-Succinyl-2-L-amino-6-oxoheptanedioate => N-Succinyl-LL-2,6-diaminoheptanedioate. N-Succinyl-LL-2,6-diaminoheptanedioate + 2-Oxoglutarate <=> N-Succinyl-2-L-amino-6-oxoheptanedioate + L-Glutamate (R04475, EC 2.6.1.17). Catalysed by acetylornithine/N-succinyldiaminopimelate aminotransferase: RBB84_08755; N-succinyldiaminopimelate aminotransferase: RBB84_24960.
Step 7: N-Succinyl-LL-2,6-diaminoheptanedioate => LL-2,6-Diaminoheptanedioate. N-Succinyl-LL-2,6-diaminoheptanedioate + H2O <=> Succinate + LL-2,6-Diaminoheptanedioate (R02734, EC 3.5.1.18). Catalysed by succinyl-diaminopimelate desuccinylase: dapE (RBB84_02710).
Step 8: LL-2,6-Diaminoheptanedioate <=> meso-2,6-Diaminoheptanedioate (R02735, EC 5.1.1.7). Catalysed by diaminopimelate epimerase: dapF (RBB84_05770).
Step 9: meso-2,6-Diaminoheptanedioate => L-Lysine. meso-2,6-Diaminoheptanedioate <=> L-Lysine + CO2 (R00451, EC 4.1.1.20). Catalysed by diaminopimelate decarboxylase: lysA (RBB84_04105).

Reaction sequence 3 (genes listed for only part of it)
Step 1: L-Aspartate => 4-Phospho-L-aspartate. Reaction R00480 (RBB84_22965), as in step 1 of reaction sequence 2.
Step 2: 4-Phospho-L-aspartate => L-Aspartate 4-semialdehyde. Reaction R02291 (RBB84_22970), as in step 2 of reaction sequence 2.
Step 3: L-Aspartate 4-semialdehyde => L-Homoserine. L-Homoserine + NAD+ <=> L-Aspartate 4-semialdehyde + NADH + H+ (R01773, EC 1.1.1.3). Catalysed by homoserine dehydrogenase: RBB84_04110. Alternatively: L-Homoserine + NADP+ <=> L-Aspartate 4-semialdehyde + NADPH + H+ (R01775, EC 1.1.1.3). Catalysed by homoserine dehydrogenase: RBB84_04110.
Step 4: L-Homoserine => O-Succinyl-L-homoserine. Succinyl-CoA + L-Homoserine <=> CoA + O-Succinyl-L-homoserine (R01777, EC 2.3.1.46). Catalysed by homoserine O-acetyltransferase/O-succinyltransferase: RBB84_12800, RBB84_17645.
Step 5: O-Succinyl-L-homoserine => L-Cystathionine. O-Succinyl-L-homoserine + L-Cysteine <=> L-Cystathionine + Succinate (R03260, EC 2.5.1.48). Catalysed by cystathionine gamma-synthase: RBB84_01590.
Step 6: From the product of step 3: L-Homoserine => O-Phospho-L-homoserine. ATP + L-Homoserine <=> ADP + O-Phospho-L-homoserine (R01771, EC 2.7.1.39). Catalysed by homoserine kinase: thrB (RBB84_04120).
Step 7: O-Phospho-L-homoserine => L-Cystathionine. Reaction R13363. No gene is listed for this step.
Step 8: L-Cystathionine => L-Homocysteine. L-Cystathionine + H2O <=> L-Homocysteine + Ammonia + Pyruvate (R01286, EC 4.4.1.13). Catalysed by cysteine-S-conjugate beta-lyase: RBB84_16050.
Step 9: L-Homocysteine => L-Methionine. 5-Methyltetrahydrofolate + L-Homocysteine <=> Tetrahydrofolate + L-Methionine (R00946, EC 2.1.1.13). Catalysed by 5-methyltetrahydrofolate--homocysteine methyltransferase: metH (RBB84_08085). Alternatively: 5-Methyltetrahydropteroyltri-L-glutamate + L-Homocysteine <=> Tetrahydropteroyltri-L-glutamate + L-Methionine (R04405, EC 2.1.1.14). Catalysed by 5-methyltetrahydropteroyltriglutamate--homocysteine methyltransferase: metE (RBB84_14470), RBB84_15185.

Reaction sequence 4
Step 1: 5-Phospho-alpha-D-ribose 1-diphosphate => 1-(5-Phospho-D-ribosyl)-ATP. 1-(5-Phospho-D-ribosyl)-ATP + Diphosphate <=> ATP + 5-Phospho-alpha-D-ribose 1-diphosphate (R01071, EC 2.4.2.17). Catalysed by ATP phosphoribosyltransferase: hisG (RBB84_08110).
Step 2: 1-(5-Phospho-D-ribosyl)-ATP => Phosphoribosyl-AMP. 1-(5-Phospho-D-ribosyl)-ATP + H2O <=> Phosphoribosyl-AMP + Diphosphate (R04035, EC 3.6.1.31). Catalysed by phosphoribosyl-ATP pyrophosphohydrolase: RBB84_08105.
Step 3: Phosphoribosyl-AMP => 5-(5-Phospho-D-ribosylaminoformimino)-1-(5-phosphoribosyl)-imidazole-4-carboxamide. Phosphoribosyl-AMP + H2O <=> 5-(5-Phospho-D-ribosylaminoformimino)-1-(5-phosphoribosyl)-imidazole-4-carboxamide (R04037, EC 3.5.4.19). Catalysed by phosphoribosyl-AMP cyclohydrolase: hisI (RBB84_09275).
Step 4: 5-(5-Phospho-D-ribosylaminoformimino)-1-(5-phosphoribosyl)-imidazole-4-carboxamide <=> N-(5'-Phospho-D-1'-ribulosylformimino)-5-amino-1-(5''-phospho-D-ribosyl)-4-imidazolecarboxamide (R04640, EC 5.3.1.16). Catalysed by phosphoribosyl isomerase A: priA (RBB84_09290).
Step 5: N-(5'-Phospho-D-1'-ribulosylformimino)-5-amino-1-(5''-phospho-D-ribosyl)-4-imidazolecarboxamide => D-erythro-1-(Imidazol-4-yl)glycerol 3-phosphate. N-(5'-Phospho-D-1'-ribulosylformimino)-5-amino-1-(5''-phospho-D-ribosyl)-4-imidazolecarboxamide + L-Glutamine <=> D-erythro-1-(Imidazol-4-yl)glycerol 3-phosphate + 1-(5'-Phosphoribosyl)-5-amino-4-imidazolecarboxamide + L-Glutamate (R04558, EC 4.3.2.10). Catalysed by imidazole glycerol-phosphate synthase subunit HisF: hisF (RBB84_09280); imidazole glycerol-phosphate synthase subunit HisH: hisH (RBB84_09310).
Step 6: D-erythro-1-(Imidazol-4-yl)glycerol 3-phosphate => 3-(Imidazol-4-yl)-2-oxopropyl phosphate. D-erythro-1-(Imidazol-4-yl)glycerol 3-phosphate <=> 3-(Imidazol-4-yl)-2-oxopropyl phosphate + H2O (R03457, EC 4.2.1.19). Catalysed by imidazoleglycerol-phosphate dehydratase: hisB (RBB84_09325).
Step 7: 3-(Imidazol-4-yl)-2-oxopropyl phosphate => L-Histidinol phosphate. L-Histidinol phosphate + 2-Oxoglutarate <=> 3-(Imidazol-4-yl)-2-oxopropyl phosphate + L-Glutamate (R03243, EC 2.6.1.9). Catalysed by histidinol-phosphate aminotransferase: RBB84_09330, hisC (RBB84_22270).
Step 8: L-Histidinol phosphate => L-Histidinol. L-Histidinol phosphate + H2O <=> L-Histidinol + Orthophosphate (R03013, EC 3.1.3.15). Catalysed by histidinol-phosphatase: hisN (RBB84_11180).
Step 9: L-Histidinol => L-Histidinal. L-Histidinol + NAD+ <=> L-Histidinal + NADH + H+ (R03012, EC 1.1.1.23). Catalysed by histidinol dehydrogenase: hisD (RBB84_09335).
Step 10: L-Histidinal => L-Histidine. L-Histidinal + H2O + NAD+ <=> L-Histidine + NADH + H+ (R01163, EC 1.1.1.23). Catalysed by histidinol dehydrogenase: hisD.

Reaction sequence 5
Step 1: Phosphoenolpyruvate + D-Erythrose 4-phosphate => 2-Dehydro-3-deoxy-D-arabino-heptonate 7-phosphate. Phosphoenolpyruvate + D-Erythrose 4-phosphate + H2O <=> 2-Dehydro-3-deoxy-D-arabino-heptonate 7-phosphate + Orthophosphate (R01826, EC 2.5.1.54). Catalysed by 3-deoxy-7-phosphoheptulonate synthase: RBB84_09780, RBB84_24940.
Step 2: 2-Dehydro-3-deoxy-D-arabino-heptonate 7-phosphate => 3-Dehydroquinate. 2-Dehydro-3-deoxy-D-arabino-heptonate 7-phosphate <=> 3-Dehydroquinate + Orthophosphate (R03083, EC 4.2.3.4). Catalysed by 3-dehydroquinate synthase: aroB (RBB84_06470).
Step 3: 3-Dehydroquinate => 3-Dehydroshikimate. 3-Dehydroquinate <=> 3-Dehydroshikimate + H2O (R03084, EC 4.2.1.10). Catalysed by 3-dehydroquinate dehydratase I: aroD (RBB84_16210); 3-dehydroquinate dehydratase II: aroQ (RBB84_14650).
Step 4: 3-Dehydroshikimate => Shikimate. Shikimate + NADP+ <=> 3-Dehydroshikimate + NADPH + H+ (R02413, EC 1.1.1.25). Catalysed by shikimate dehydrogenase: RBB84_03975.
Step 5: Shikimate => Shikimate 3-phosphate. ATP + Shikimate <=> ADP + Shikimate 3-phosphate (R02412, EC 2.7.1.71). Catalysed by shikimate kinase: RBB84_06465.
Step 6: Shikimate 3-phosphate => 5-O-(1-Carboxyvinyl)-3-phosphoshikimate. Phosphoenolpyruvate + Shikimate 3-phosphate <=> Orthophosphate + 5-O-(1-Carboxyvinyl)-3-phosphoshikimate (R03460, EC 2.5.1.19). Catalysed by 3-phosphoshikimate 1-carboxyvinyltransferase: aroA (RBB84_11445).
Step 7: 5-O-(1-Carboxyvinyl)-3-phosphoshikimate => Chorismate. 5-O-(1-Carboxyvinyl)-3-phosphoshikimate <=> Chorismate + Orthophosphate (R01714, EC 4.2.3.5). Catalysed by chorismate synthase: aroC (RBB84_06460).

Reaction sequence 6
Step 1: Glycerone phosphate <=> D-Glyceraldehyde 3-phosphate. D-Glyceraldehyde 3-phosphate <=> Glycerone phosphate (R01015, EC 5.3.1.1). Catalysed by triosephosphate isomerase (TIM): tpiA (RBB84_06685).
Step 2: D-Glyceraldehyde 3-phosphate <=> 3-Phospho-D-glyceroyl phosphate. D-Glyceraldehyde 3-phosphate + Orthophosphate + NAD+ <=> 3-Phospho-D-glyceroyl phosphate + NADH + H+ (R01061, EC 1.2.1.12). Catalysed by glyceraldehyde 3-phosphate dehydrogenase (phosphorylating): gap (RBB84_06675), RBB84_07685.
Step 3: 3-Phospho-D-glyceroyl phosphate <=> 3-Phospho-D-glycerate. ATP + 3-Phospho-D-glycerate <=> ADP + 3-Phospho-D-glyceroyl phosphate (R01512, EC 2.7.2.3). Catalysed by phosphoglycerate kinase: RBB84_06680.
Step 4: 3-Phospho-D-glycerate <=> 2-Phospho-D-glycerate. 2-Phospho-D-glycerate <=> 3-Phospho-D-glycerate (R01518, EC 5.4.2.11). Catalysed by 2,3-bisphosphoglycerate-dependent phosphoglycerate mutase: RBB84_14165.
Step 5: 2-Phospho-D-glycerate <=> Phosphoenolpyruvate. 2-Phospho-D-glycerate <=> Phosphoenolpyruvate + H2O (R00658, EC 4.2.1.11). Catalysed by enolase 1/2/3: eno (RBB84_01475).
Step 6: Phosphoenolpyruvate => Pyruvate. ATP + Pyruvate <=> ADP + Phosphoenolpyruvate (R00200, EC 2.7.1.40). Catalysed by pyruvate kinase: pyk (RBB84_09215).

Reaction sequence 7
Step 1: L-Glutamate => N-Acetyl-L-glutamate. Acetyl-CoA + L-Glutamate <=> CoA + N-Acetyl-L-glutamate (R00259, EC 2.3.1.1). Catalysed by amino-acid N-acetyltransferase: RBB84_05655; glutamate N-acetyltransferase / amino-acid N-acetyltransferase: argJ (RBB84_08765); N-acetylglutamate synthase: RBB84_14810.
Step 2: N-Acetyl-L-glutamate => N-Acetyl-L-glutamate 5-phosphate. ATP + N-Acetyl-L-glutamate <=> ADP + N-Acetyl-L-glutamate 5-phosphate (R02649, EC 2.7.2.8). Catalysed by acetylglutamate kinase: argB (RBB84_08760).
Step 3: N-Acetyl-L-glutamate 5-phosphate => N-Acetyl-L-glutamate 5-semialdehyde. N-Acetyl-L-glutamate 5-semialdehyde + Orthophosphate + NADP+ <=> N-Acetyl-L-glutamate 5-phosphate + NADPH + H+ (R03443, EC 1.2.1.38). Catalysed by N-acetyl-gamma-glutamyl-phosphate reductase: argC (RBB84_08770).
Step 4: N-Acetyl-L-glutamate 5-semialdehyde => N-Acetylornithine. N-Acetylornithine + 2-Oxoglutarate <=> N-Acetyl-L-glutamate 5-semialdehyde + L-Glutamate (R02283, EC 2.6.1.11). Catalysed by acetylornithine/N-succinyldiaminopimelate aminotransferase: RBB84_08755.
Step 5: N-Acetylornithine => L-Ornithine. N-Acetylornithine + L-Glutamate <=> L-Ornithine + N-Acetyl-L-glutamate (R02282, EC 2.3.1.35). Catalysed by glutamate N-acetyltransferase / amino-acid N-acetyltransferase: argJ.

Reaction sequence 8
Step 1: D-Fructose 6-phosphate + D-Glyceraldehyde 3-phosphate <=> D-Erythrose 4-phosphate + D-Xylulose 5-phosphate (R01067, EC 2.2.1.1). Catalysed by transketolase: tkt (RBB84_06745).
Step 2: D-Erythrose 4-phosphate + D-Fructose 6-phosphate <=> Sedoheptulose 7-phosphate + D-Glyceraldehyde 3-phosphate. Sedoheptulose 7-phosphate + D-Glyceraldehyde 3-phosphate <=> D-Erythrose 4-phosphate + D-Fructose 6-phosphate (R08575, EC 2.2.1.2). Catalysed by transaldolase: tal (RBB84_06740).
Step 3: Sedoheptulose 7-phosphate + D-Glyceraldehyde 3-phosphate <=> D-Ribose 5-phosphate + D-Xylulose 5-phosphate (R01641, EC 2.2.1.1). Catalysed by transketolase: tkt.
Step 4: D-Xylulose 5-phosphate <=> D-Ribulose 5-phosphate. D-Ribulose 5-phosphate <=> D-Xylulose 5-phosphate (R01529, EC 5.1.3.1). Catalysed by ribulose-phosphate 3-epimerase: rpe (RBB84_06625).
Step 5: D-Ribulose 5-phosphate <=> D-Ribose 5-phosphate. D-Ribose 5-phosphate <=> D-Ribulose 5-phosphate (R01056, EC 5.3.1.6). Catalysed by ribose 5-phosphate isomerase B: RBB84_04745.

Reaction sequence 9
Step 1: 3-Phospho-D-glycerate <=> 3-Phosphonooxypyruvate. 3-Phospho-D-glycerate + NAD+ <=> 3-Phosphonooxypyruvate + NADH + H+ (R01513, EC 1.1.1.95). Catalysed by D-3-phosphoglycerate dehydrogenase / 2-oxoglutarate reductase: serA (RBB84_10615).
Step 2: 3-Phosphonooxypyruvate <=> O-Phospho-L-serine. O-Phospho-L-serine + 2-Oxoglutarate <=> 3-Phosphonooxypyruvate + L-Glutamate (R04173, EC 2.6.1.52). Catalysed by phosphoserine aminotransferase: serC (RBB84_00245).
Step 3: O-Phospho-L-serine => L-Serine. O-Phospho-L-serine + H2O <=> L-Serine + Orthophosphate (R00582, EC 3.1.3.3). Catalysed by phosphoserine phosphatase: serB (RBB84_10860).

Reaction sequence 10
Step 1: Oxaloacetate + Acetyl-CoA => Citrate. Citrate + CoA <=> Acetyl-CoA + H2O + Oxaloacetate (R00351, EC 2.3.3.1). Catalysed by citrate synthase: RBB84_00250, RBB84_00285.
Step 2: Citrate => Isocitrate. Citrate <=> cis-Aconitate + H2O (R01325, EC 4.2.1.3). Catalysed by aconitate hydratase A / 2-methylisocitrate dehydratase: RBB84_03415, acnA (RBB84_06845). Then: Isocitrate <=> cis-Aconitate + H2O (R01900, EC 4.2.1.3). Catalysed by aconitate hydratase A / 2-methylisocitrate dehydratase: RBB84_03415, acnA. Alternatively: Citrate <=> Isocitrate (R01324, EC 4.2.1.3). Catalysed by aconitate hydratase A / 2-methylisocitrate dehydratase: RBB84_03415, acnA.
Step 3: Isocitrate => 2-Oxoglutarate. Isocitrate + NADP+ <=> Oxalosuccinate + NADPH + H+ (R01899, EC 1.1.1.42). Catalysed by isocitrate dehydrogenase: RBB84_07305, RBB84_12795. Then: Oxalosuccinate <=> 2-Oxoglutarate + CO2 (R00268, EC 1.1.1.42). Catalysed by isocitrate dehydrogenase: RBB84_07305, RBB84_12795. Alternatively: Isocitrate + NADP+ <=> 2-Oxoglutarate + CO2 + NADPH + H+ (R00267, EC 1.1.1.42). Catalysed by isocitrate dehydrogenase: RBB84_07305, RBB84_12795.

Reaction sequence 11
Step 1: L-Glutamate => L-Glutamyl 5-phosphate. ATP + L-Glutamate <=> ADP + L-Glutamyl 5-phosphate (R00239, EC 2.7.2.11). Catalysed by glutamate 5-kinase: proB (RBB84_05010).
Step 2: L-Glutamyl 5-phosphate => L-Glutamate 5-semialdehyde. L-Glutamate 5-semialdehyde + Orthophosphate + NADP+ <=> L-Glutamyl 5-phosphate + NADPH + H+ (R03313, EC 1.2.1.41). Catalysed by glutamate-5-semialdehyde dehydrogenase: RBB84_10520.
Step 3: L-Glutamate 5-semialdehyde => (S)-1-Pyrroline-5-carboxylate. L-Glutamate 5-semialdehyde <=> (S)-1-Pyrroline-5-carboxylate + H2O (R03314). Non-enzymatic.
Step 4: (S)-1-Pyrroline-5-carboxylate => L-Proline. L-Proline + NADP+ <=> (S)-1-Pyrroline-5-carboxylate + NADPH + H+ (R01251, EC 1.5.1.2). Catalysed by pyrroline-5-carboxylate reductase: proC (RBB84_14115).

Reaction sequence 12
Step 1: Carbamoyl phosphate + L-Ornithine => L-Citrulline. Carbamoyl phosphate + L-Ornithine <=> Orthophosphate + L-Citrulline (R01398, EC 2.1.3.3). Catalysed by ornithine carbamoyltransferase: argF (RBB84_08750).
Step 2: L-Citrulline + L-Aspartate => N-(L-Arginino)succinate. ATP + L-Citrulline + L-Aspartate <=> AMP + Diphosphate + N-(L-Arginino)succinate (R01954, EC 6.3.4.5). Catalysed by argininosuccinate synthase: RBB84_08740.
Step 3: N-(L-Arginino)succinate => L-Arginine + Fumarate. N-(L-Arginino)succinate <=> Fumarate + L-Arginine (R01086, EC 4.3.2.1). Catalysed by argininosuccinate lyase: argH (RBB84_08735).

Reaction sequence 13
Step 1: L-Serine => O-Acetyl-L-serine. L-Serine + Acetyl-CoA <=> O-Acetyl-L-serine + CoA (R00586, EC 2.3.1.30). Catalysed by serine O-acetyltransferase: epsC (RBB84_16365).
Step 2: O-Acetyl-L-serine + Hydrogen sulfide => L-Cysteine. O-Acetyl-L-serine + Hydrogen sulfide <=> L-Cysteine + Acetate (R00897, EC 2.5.1.47). Catalysed by cysteine synthase: RBB84_13990, cysK (RBB84_16370).

Reaction sequence 14
Step 1: L-Serine + L-Homocysteine => L-Cystathionine. L-Serine + L-Homocysteine <=> L-Cystathionine + H2O (R01290, EC 4.2.1.22). Catalysed by cystathionine beta-synthase: RBB84_01585.
Step 2: L-Cystathionine => L-Cysteine. L-Cystathionine + H2O <=> L-Cysteine + Ammonia + 2-Oxobutanoate (R01001, EC 4.4.1.1). Catalysed by cystathionine gamma-lyase: RBB84_10530.

Reaction sequence 15
Step 1: Chorismate => Anthranilate. Chorismate + Ammonia <=> Anthranilate + Pyruvate + H2O (R00985, EC 4.1.3.27). Catalysed by anthranilate synthase component I: RBB84_09250. Alternatively: Chorismate + L-Glutamine <=> Anthranilate + Pyruvate + L-Glutamate (R00986, EC 4.1.3.27). Catalysed by anthranilate synthase component I: RBB84_09250.
Step 2: Anthranilate => N-(5-Phospho-D-ribosyl)anthranilate. N-(5-Phospho-D-ribosyl)anthranilate + Diphosphate <=> Anthranilate + 5-Phospho-alpha-D-ribose 1-diphosphate (R01073, EC 2.4.2.18). Catalysed by anthranilate phosphoribosyltransferase: trpD (RBB84_09850).
Step 3: N-(5-Phospho-D-ribosyl)anthranilate <=> 1-(2-Carboxyphenylamino)-1-deoxy-D-ribulose 5-phosphate (R03509, EC 5.3.1.24). Catalysed by phosphoribosylanthranilate isomerase: RBB84_20525; phosphoribosyl isomerase A: priA.
Step 4: 1-(2-Carboxyphenylamino)-1-deoxy-D-ribulose 5-phosphate => Indoleglycerol phosphate. 1-(2-Carboxyphenylamino)-1-deoxy-D-ribulose 5-phosphate <=> Indoleglycerol phosphate + CO2 + H2O (R03508, EC 4.1.1.48). Catalysed by indole-3-glycerol phosphate synthase: trpC (RBB84_09240).
Step 5: Indoleglycerol phosphate => L-Tryptophan. L-Serine + Indoleglycerol phosphate <=> L-Tryptophan + D-Glyceraldehyde 3-phosphate + H2O (R02722, EC 4.2.1.20). Catalysed by tryptophan synthase alpha chain: trpA (RBB84_09230); tryptophan synthase beta chain: trpB (RBB84_09235); tryptophan synthase beta chain: RBB84_03030.

Reaction sequence 16
Step 1: Chorismate <=> Prephenate (R01715, EC 5.4.99.5). Catalysed by chorismate mutase: RBB84_00845, RBB84_03790.
Step 2: Prephenate => Phenylpyruvate. Prephenate <=> Phenylpyruvate + H2O + CO2 (R01373, EC 4.2.1.51). Catalysed by prephenate dehydratase: pheA (RBB84_21845).
Step 3: Phenylpyruvate => L-Phenylalanine. L-Phenylalanine + 2-Oxoglutarate <=> Phenylpyruvate + L-Glutamate (R00694, EC 2.6.1.9). Catalysed by histidinol-phosphate aminotransferase: RBB84_09330, hisC.

Reaction sequence 17
Step 1: Chorismate => Prephenate. Reaction R01715 (RBB84_00845, RBB84_03790), as in step 1 of reaction sequence 16.
Step 2: Prephenate => 3-(4-Hydroxyphenyl)pyruvate. Prephenate + NAD+ <=> 3-(4-Hydroxyphenyl)pyruvate + CO2 + NADH + H+ (R01728, EC 1.3.1.12). Catalysed by prephenate dehydrogenase: RBB84_22355.
Step 3: 3-(4-Hydroxyphenyl)pyruvate => L-Tyrosine. L-Tyrosine + 2-Oxoglutarate <=> 3-(4-Hydroxyphenyl)pyruvate + L-Glutamate (R00734, EC 2.6.1.9). Catalysed by histidinol-phosphate aminotransferase: RBB84_09330, hisC.

Reaction sequence 18 (genes listed for only part of it)
Step 1: Pyruvate => (R)-2-Methylmalate. Reaction R07399. No gene is listed for this step.
Step 2: (R)-2-Methylmalate => 2-Methylmaleate. (R)-2-Methylmalate <=> 2-Methylmaleate + H2O (R03896, EC 4.2.1.35). Catalysed by 3-isopropylmalate/(R)-2-methylmalate dehydratase large subunit: leuC (RBB84_10565); 3-isopropylmalate/(R)-2-methylmalate dehydratase small subunit: leuD (RBB84_10560).
Step 3: 2-Methylmaleate => D-erythro-3-Methylmalate. 2-Methylmaleate + H2O <=> D-erythro-3-Methylmalate (R03898, EC 4.2.1.35). Catalysed by 3-isopropylmalate/(R)-2-methylmalate dehydratase large subunit: leuC; 3-isopropylmalate/(R)-2-methylmalate dehydratase small subunit: leuD.
Step 4: D-erythro-3-Methylmalate => 2-Oxobutanoate. 2-Oxobutanoate + CO2 + NADH + H+ <=> D-erythro-3-Methylmalate + NAD+ (R00994, EC 1.1.1.85). Catalysed by 3-isopropylmalate dehydrogenase: RBB84_08975, RBB84_10610.

Reaction sequence 19 (genes listed for only part of it)
Step 1: D-Ribulose 5-phosphate + Formaldehyde <=> D-arabino-Hex-3-ulose 6-phosphate. Reaction R05338. No gene is listed for this step.
Step 2: D-arabino-Hex-3-ulose 6-phosphate <=> D-Fructose 6-phosphate. Reaction R05339. No gene is listed for this step.
Step 3: D-Fructose 6-phosphate <=> D-Fructose 1,6-bisphosphate. ATP + D-Fructose 6-phosphate <=> ADP + D-Fructose 1,6-bisphosphate (R00756, EC 2.7.1.11). Catalysed by 6-phosphofructokinase 2: RBB84_06615; ATP-dependent phosphofructokinase / diphosphate-dependent phosphofructokinase: RBB84_10670.
Step 4: D-Fructose 1,6-bisphosphate <=> D-Glyceraldehyde 3-phosphate. D-Fructose 1,6-bisphosphate <=> Glycerone phosphate + D-Glyceraldehyde 3-phosphate (R01068, EC 4.1.2.13). Catalysed by fructose-bisphosphate aldolase, class II: fbaA (RBB84_15355).

Further reactions
  L-Threonine => 2-Oxobutanoate. L-Threonine <=> 2-Oxobutanoate + Ammonia (R00996, EC 4.3.1.19). Catalysed by threonine dehydratase: ilvA (RBB84_09555).
  L-Methionine => S-Adenosyl-L-methionine. Orthophosphate + Diphosphate + S-Adenosyl-L-methionine <=> ATP + L-Methionine + H2O (R00177, EC 2.5.1.6). Catalysed by S-adenosylmethionine synthetase: metK (RBB84_06555).
  S-Adenosyl-L-homocysteine => S-Ribosyl-L-homocysteine. S-Adenosyl-L-homocysteine + H2O <=> S-Ribosyl-L-homocysteine + Adenine (R00194, EC 3.2.2.9). Catalysed by adenosylhomocysteine nucleosidase: RBB84_10970.
  O-Phospho-L-homoserine => L-Threonine. O-Phospho-L-homoserine + H2O <=> L-Threonine + Orthophosphate (R01466, EC 4.2.3.1). Catalysed by threonine synthase: thrC (RBB84_04115).
  L-Arogenate => L-Phenylalanine. L-Arogenate <=> L-Phenylalanine + H2O + CO2 (R00691, EC 4.2.1.51). Catalysed by prephenate dehydratase: pheA.
  D-Ribose 5-phosphate => 5-Phospho-alpha-D-ribose 1-diphosphate. ATP + D-Ribose 5-phosphate <=> AMP + 5-Phospho-alpha-D-ribose 1-diphosphate (R01049, EC 2.7.6.1). Catalysed by ribose-phosphate pyrophosphokinase: RBB84_01310.
  L-Aspartate 4-semialdehyde => L-2,4-Diaminobutanoate. L-Glutamate + L-Aspartate 4-semialdehyde <=> 2-Oxoglutarate + L-2,4-Diaminobutanoate (R06977, EC 2.6.1.76). Catalysed by diaminobutyrate-2-oxoglutarate transaminase: ectB (RBB84_05040).
  Pyruvate => Oxaloacetate. ATP + Pyruvate + HCO3- <=> ADP + Orthophosphate + Oxaloacetate (R00344, EC 6.4.1.1). Catalysed by pyruvate carboxylase: RBB84_05100.
  3-Methyl-2-oxobutanoic acid => alpha-Isopropylmalate. alpha-Isopropylmalate + CoA <=> Acetyl-CoA + 3-Methyl-2-oxobutanoic acid + H2O (R01213, EC 2.3.3.13). Catalysed by 2-isopropylmalate synthase: RBB84_18345, leuA (RBB84_22955).
  alpha-Isopropylmalate => (2R,3S)-3-Isopropylmalate. (2R,3S)-3-Isopropylmalate <=> alpha-Isopropylmalate (R10170, EC 4.2.1.33). Catalysed by 3-isopropylmalate/(R)-2-methylmalate dehydratase large subunit: leuC; 3-isopropylmalate/(R)-2-methylmalate dehydratase small subunit: leuD.
  (2R,3S)-3-Isopropylmalate => 4-Methyl-2-oxopentanoate. (2R,3S)-3-Isopropylmalate + NAD+ <=> 4-Methyl-2-oxopentanoate + CO2 + NADH + H+ (R10052, EC 1.1.1.85). Catalysed by 3-isopropylmalate dehydrogenase: RBB84_08975, RBB84_10610.
  L-Aspartate => L-Asparagine. ATP + L-Aspartate + L-Glutamine + H2O <=> AMP + Diphosphate + L-Asparagine + L-Glutamate (R00578, EC 6.3.5.4). Catalysed by asparagine synthase (glutamine-hydrolysing): asnB (RBB84_09900).
  L-Glutamate => L-Glutamine. ATP + L-Glutamate + Ammonia <=> ADP + Orthophosphate + L-Glutamine (R00253, EC 6.3.1.2). Catalysed by glutamine synthetase: glnT (RBB84_04900), glnA (RBB84_09970), glnA (RBB84_09995).
  L-Glutamine => L-Glutamate. 2 L-Glutamate + NADP+ <=> L-Glutamine + 2-Oxoglutarate + NADPH + H+ (R00114, EC 1.4.1.13). Catalysed by glutamate synthase (NADPH) large chain: RBB84_03775, gltB (RBB84_21455); glutamate synthase (NADPH) small chain: RBB84_21460.
  Glycine <=> L-Serine. 5,10-Methylenetetrahydrofolate + Glycine + H2O <=> Tetrahydrofolate + L-Serine (R00945, EC 2.1.2.1). Catalysed by glycine hydroxymethyltransferase: glyA (RBB84_01655).
  L-Serine => Pyruvate. L-Serine <=> Pyruvate + Ammonia (R00220, EC 4.3.1.17, 4.3.1.19). Catalysed by L-serine dehydratase: RBB84_17360; threonine dehydratase: ilvA.
  2-Oxoglutarate <=> L-Glutamate. L-Alanine + 2-Oxoglutarate <=> Pyruvate + L-Glutamate (R00258, EC 2.6.1.2). Catalysed by alanine-synthesizing transaminase: RBB84_15630.
  (S)-1-Pyrroline-5-carboxylate => L-Proline. L-Proline + NAD+ <=> (S)-1-Pyrroline-5-carboxylate + NADH + H+ (R01248, EC 1.5.1.2). Catalysed by pyrroline-5-carboxylate reductase: proC.
  O-Phospho-L-serine => L-Cysteine. O-Phospho-L-serine + Hydrogen sulfide <=> L-Cysteine + Orthophosphate (R07274, EC 2.5.1.47). Catalysed by cysteine synthase: RBB84_13990, cysK.
  L-Histidinol => L-Histidine. L-Histidinol + 2 NAD+ + H2O <=> L-Histidine + 2 NADH + 2 H+ (R01158, EC 1.1.1.23). Catalysed by histidinol dehydrogenase: hisD.
  L-Leucine <=> 4-Methyl-2-oxopentanoate. L-Leucine + 2-Oxoglutarate <=> 4-Methyl-2-oxopentanoate + L-Glutamate (R01090, EC 2.6.1.42). Catalysed by branched-chain amino acid aminotransferase: RBB84_09930.

This pathway is Biosynthesis of amino acids - Rhodococcus sp. D-6.
KEGG pathway rhox01230
Class: Pathway map

This map presents a modular architecture of the biosynthesis pathways of twenty amino acids, which may be viewed as consisting of the core part and its extensions. The core part is the KEGG module for conversion of three-carbon compounds from glyceraldehyde-3P to pyruvate, together with the pathways around serine and glycine. This KEGG module is the most conserved one in the KEGG MODULE database and is found in almost all the completely sequenced genomes. The extensions are the pathways containing the reaction modules RM001, RM033, RM032, and RM002 for biosynthesis of branched-chain amino acids (left) and basic amino acids (bottom), and the pathways for biosynthesis of histidine and aromatic amino acids (top right). It is interesting to note that the so-called essential amino acids that cannot be synthesized in human and other organisms generally appear in these extensions. Furthermore, the bottom extension of basic amino acids appears to be most divergent containing multiple pathways for lysine biosynthesis and multiple gene sets for arginine biosynthesis.

Modules complete in this genome
  Valine/isoleucine biosynthesis, pyruvate => valine / 2-oxobutanoate => isoleucine (M00019)
  Serine biosynthesis, glycerate-3P => serine (M00020)
  Cysteine biosynthesis, serine => cysteine (M00021)
  Shikimate pathway, phosphoenolpyruvate + erythrose-4P => chorismate (M00022)
  Histidine biosynthesis, PRPP => histidine (M00026)
  Ornithine biosynthesis, glutamate => ornithine (M00028)
  Ectoine biosynthesis, aspartate => ectoine (M00033)
  Cysteine biosynthesis, homocysteine + serine => cysteine (M00338)
  Citrate cycle, first carbon oxidation, oxaloacetate => 2-oxoglutarate (M00010)
  Glycolysis, core module involving three-carbon compounds (M00002)
  PRPP biosynthesis, ribose-5P => PRPP (M00005)
  Pentose phosphate pathway, non-oxidative phase, fructose-6P => ribose-5P (M00007)
  Proline biosynthesis, glutamate => proline (M00015)
  Lysine biosynthesis, succinyl-DAP pathway, aspartate => lysine (M00016)
  Methionine biosynthesis, aspartate => homoserine => methionine (M00017)
  Threonine biosynthesis, aspartate => homoserine => threonine (M00018)
  Isoleucine biosynthesis, threonine => 2-oxobutanoate => isoleucine (M00570)
  Leucine biosynthesis, 2-oxoisovalerate => 2-oxoisocaproate (M00432)
  Arginine biosynthesis, ornithine => arginine (M00844)
